Thiamin biosynthesis in Bifidobacterium longum NCC2705
Subsystem of Bifidobacterium longum NCC2705 SEED model (ModelSEED/ProjectNotebooks), a genome-scale metabolic model of Bifidobacterium longum NCC2705. It holds 6 reactions and 4 genes.

- H2O + Thiamin <-> H+ + Toxopyrimidine + 4-Methyl-5--2-hydroxyethyl-thiazole in the cytosol. Thiamin hydrolase (EC 3.5.99.2), encoded by peg.749.
- H2O + AIR <-> 0.5 O2 + Phosphate + 2 H+ + Glycolaldehyde + Toxopyrimidine in the cytosol. 4-amino-5-hydroxymethyl-2-methylpyrimidine synthetase, encoded by peg.112.
- ATP + Toxopyrimidine <-> ADP + 4-Amino-5-phosphomethyl-2-methylpyrimidine in the cytosol. ATP:4-amino-5-hydroxymethyl-2-methylpyrimidine 5-phosphotransferase (EC 2.7.1.49), encoded by peg.111.
- ATP + 4-Amino-5-phosphomethyl-2-methylpyrimidine <-> ADP + 4-Amino-2-methyl-5-diphosphomethylpyrimidine in the cytosol. ATP:4-amino-2-methyl-5-phosphomethylpyrimidine phosphotransferase (EC 2.7.4.7), encoded by peg.111.
- H+ + 4-Methyl-5--2-phosphoethyl-thiazole + 4-Amino-2-methyl-5-diphosphomethylpyrimidine <-> PPi + Thiamine phosphate in the cytosol. 2-Methyl-4-amino-5-hydroxymethylpyrimidine-diphosphate:4-methyl-5- (EC 2.5.1.3), encoded by peg.112.
- ATP + 4-Methyl-5--2-hydroxyethyl-thiazole <-> ADP + 4-Methyl-5--2-phosphoethyl-thiazole in the cytosol. ATP:4-methyl-5-(2-hydroxyethyl)-thiazole 2-phosphotransferase (EC 2.7.1.50), encoded by peg.113.